948102.3 (emmamglass/ProbioticsAndWomensHealth): Biosynthesis of siderophore group nonribosomal peptides
Organism: Mycobacteroides franklinii
3 reactions and 5 genes.
The model file names no subsystems; reactions are grouped by the subsystem or pathway that their identifiers have in BiGG, VMH, KEGG or MetaCyc, so a group may be only a fragment of its pathway.
Gene identifiers with a prefix, such as salf:SMD44_08634, appear to be sequence matches in KEGG and can belong to other species.

reaction | equation | compartment | EC | gene rule | PMID
rxn02177_c: Isochorismate pyruvate-hydrolase | Isochorismate + H2O ⇌ Pyruvate + 2,3-Dihydroxy-2,3-dihydrobenzoate | cytosol | 3.3.2.1 | salf:SMD44_08634 or ssia:A7J05_20575 | -
rxn38076_c: (2S,3S)-2,3-dihydro-2,3-dihydroxybenzoate:NAD+ oxidoreductase | NAD + 2,3-Dihydroxy-2,3-dihydrobenzoate → 2,3-Dihydroxybenzoate + NADH + H+ | cytosol | 1.3.1.28 | msal:DSM43276_00251 | -
rxn04454_c: Isochorismate Pyruvate-Lyase (Salicylate-Forming) | Isochorismate → Pyruvate + SALC | cytosol | 4.2.99.21 | amr:AM1_2333 or mab:MAB_2245 | -